One subsystem of Path2Models BMID000000141019, a genome-scale metabolic model of Segniliparus rotundus (strain ATCC BAA-972 / CDC 1076 / CIP 108378 / DSM 44985 / JCM 13578): 26 reactions and 33 genes.
The model assigns no subsystems; reactions are grouped by the KEGG pathway of their KEGG reaction, so a group may be only a fragment of its pathway. Arrows are two-way because the pipeline did not curate directions.

1. oxalosuccinate carboxy-lyase (2-oxoglutarate-forming), EC 1.1.1.41, 1.1.1.42, 4.1.1.-
   H(+) + oxalatosuccinate(3-) ⇌ CO(2) + 2-oxoglutarate  (intracellular)
   Genes: Srot_1311 or Srot_1886 or MetaCyc_GHEU_1337_MONOMER or MetaCyc_GHEU_1922_MONOMER

2. Isocitrate:NAD+ oxidoreductase (decarboxylating), EC 1.1.1.286, 1.1.1.41
   NAD(+) + isocitrate(3-) ⇌ NADH(2-) + CO(2) + 2-oxoglutarate  (intracellular)
   Genes: Srot_1311 or Srot_1886

3. 2-oxoglutarate:ferredoxin oxidoreductase (decarboxylating), EC 1.2.7.3
   2 H(+) + CO(2) + 2 reduced ferredoxin + succinyl-CoA(5-) ⇌ CoA + 2 oxidized ferredoxin + 2-oxoglutarate  (intracellular)
   Genes: Srot_0760 or Srot_1984 or Srot_2097

4. R00621, EC 1.2.4.2
   2 H(+) + 2-oxoglutarate + Thiamine diphosphate ⇌ CO(2) + 3-Carboxy-1-hydroxypropyl-ThPP  (intracellular)
   Genes: Srot_0760 or Srot_1984 or Srot_2097

5. R03316, EC 1.2.4.2
   [Dihydrolipoyllysine-residue succinyltransferase] S-succinyldihydrolipoyllysine + Thiamine diphosphate ⇌ 3-Carboxy-1-hydroxypropyl-ThPP + Enzyme N6-(lipoyl)lysine  (intracellular)
   Genes: Srot_0760 or Srot_1984 or Srot_2097

6. R03270, EC 1.2.4.1
   H(+) + [Dihydrolipoyllysine-residue acetyltransferase] S-acetyldihydrolipoyllysine + Thiamine diphosphate ⇌ 2-Hydroxyethyl-ThPP + Enzyme N6-(lipoyl)lysine  (intracellular)
   Genes: Srot_1317 or Srot_2734 or Srot_0760 or Srot_1984

7. pyruvate:thiamin diphosphate acetaldehydetransferase (decarboxylating), EC 1.2.4.1, 2.2.1.6, 4.1.1.1
   H(+) + H(+) + pyruvate + Thiamine diphosphate ⇌ CO(2) + 2-Hydroxyethyl-ThPP  (intracellular)
   Genes: Srot_1317 or Srot_2734 or Srot_2014 or Srot_2015 or Srot_0760 or Srot_1984

8. GTP:oxaloacetate carboxy-lyase (adding GTP;phosphoenolpyruvate-forming), EC 4.1.1.32
   H(+) + oxaloacetate + GTP ⇌ CO(2) + GDP(2-) + phosphoenolpyruvate  (intracellular)
   Genes: Srot_2829 or Srot_0621 or MetaCyc_GHEU_2879_MONOMER

9. ITP:oxaloacetate carboxy-lyase (adding ITP; phosphoenolpyruvate-forming), EC 4.1.1.32, 4.1.1.49
   H(+) + CO(2) + phosphoenolpyruvate + IDP ⇌ ITP(3-) + oxaloacetate  (intracellular)
   Genes: Srot_2829 or Srot_0621

10. Succinate:CoA ligase (IDP-forming), EC 6.2.1.4
   H(+) + phosphate + IDP + succinyl-CoA(5-) ⇌ CoA + succinate(2-) + ITP(3-)  (intracellular)
   Genes: Srot_1497 or Srot_1498

11. Succinate:CoA ligase (ADP-forming), EC 6.2.1.4, 6.2.1.5
   ADP + phosphate + succinyl-CoA(5-) ⇌ CoA + succinate(2-) + ATP  (intracellular)
   Genes: Srot_1497 or Srot_1498

12. Succinate:CoA ligase (GDP-forming), EC 6.2.1.4
   H(+) + CoA + succinate(2-) + GTP ⇌ GDP(2-) + phosphate + succinyl-CoA(5-)  (intracellular)
   Genes: Srot_1497 or Srot_1498

13. succinyl-CoA:enzyme N6-(dihydrolipoyl)lysine S-succinyltransferase, EC 2.3.1.61
   dihydrolipoylprotein + succinyl-CoA(5-) ⇌ CoA + [Dihydrolipoyllysine-residue succinyltransferase] S-succinyldihydrolipoyllysine  (intracellular)
   Genes: Srot_2097 or Srot_0760 or Srot_1984

14. Succinate:ubiquinone oxidoreductase, EC 1.3.5.1
   succinate(2-) + Ubiquinone ⇌ Ubiquinol + fumarate(2-)  (intracellular)
   Genes: Srot_2154 or Srot_2155 or Srot_2156 or Srot_2157

15. (S)-malate hydro-lyase (fumarate-forming), EC 4.2.1.2
   H2O + fumarate(2-) ⇌ (S)-malate  (intracellular)
   Genes: Srot_2589 or MetaCyc_GHEU_2632_MONOMER

16. (S)-malate:NAD+ oxidoreductase, EC 1.1.1.299, 1.1.1.37, 1.1.1.38
   H(+) + NADH(2-) + oxaloacetate ⇌ NAD(+) + (S)-malate  (intracellular)
   Genes: Srot_0534 or MetaCyc_GHEU_1899_MONOMER or MetaCyc_GHEU_546_MONOMER

17. enzyme N6-(dihydrolipoyl)lysine:NAD+ oxidoreductase, EC 1.8.1.4
   H(+) + NADH(2-) + Enzyme N6-(lipoyl)lysine ⇌ dihydrolipoylprotein + NAD(+)  (intracellular)
   Genes: Srot_0760 or Srot_1984 or Srot_2097 or Srot_1317 or Srot_2734

18. acetyl-CoA:enzyme N6-(dihydrolipoyl)lysine S-acetyltransferase, EC 2.3.1.12
   dihydrolipoylprotein + acetyl-CoA(4-) ⇌ CoA + [Dihydrolipoyllysine-residue acetyltransferase] S-acetyldihydrolipoyllysine  (intracellular)
   Genes: Srot_0760 or Srot_1317 or Srot_1984 or Srot_2734

19. acetyl-CoA:oxaloacetate C-acetyltransferase (thioester-hydrolysing), EC 2.3.3.1, 2.3.3.3, 4.1.3.7
   H2O + acetyl-CoA(4-) + oxaloacetate ⇌ H(+) + CoA + citrate  (intracellular)
   Genes: Srot_0185 or Srot_2884 or Srot_1097 or MetaCyc_GHEU_192_MONOMER

20. citrate hydro-lyase (cis-aconitate-forming), EC 4.2.1.3, 4.2.1.4
   H2O + cis-aconitate(3-) ⇌ citrate  (intracellular)
   Genes: Srot_1473 or MetaCyc_GHEU_1502_MONOMER

21. acetyl-CoA:oxaloacetate C-acetyltransferase [(pro-S)-carboxymethyl-forming, ADP-phosphorylating], EC 2.3.3.8, 4.1.3.6
   CoA + citrate + ATP ⇌ acetyl-CoA(4-) + oxaloacetate + ADP + phosphate  (intracellular)
   Genes: Srot_0185 or Srot_2884 or Srot_1097

22. pyruvate:ferredoxin 2-oxidoreductase (CoA-acetylating), EC 1.2.7.-, 1.2.7.1
   H(+) + CO(2) + reduced ferredoxin + acetyl-CoA(4-) ⇌ CoA + oxidized ferredoxin + pyruvate  (intracellular)
   Genes: Srot_0760 or Srot_1317 or Srot_1984 or Srot_2734

23. Pyruvate:carbon-dioxide ligase (ADP-forming), EC 6.4.1.1
   pyruvate + ATP + bicarbonate ⇌ H(+) + oxaloacetate + ADP + phosphate  (intracellular)
   Genes: Srot_1302 or MetaCyc_GHEU_1328_MONOMER

24. ATP:oxaloacetate carboxy-lyase (transphosphorylating;phosphoenolpyruvate-forming), EC 4.1.1.49
   CO(2) + ADP + phosphoenolpyruvate ⇌ ATP + oxaloacetate  (intracellular)
   Genes: Srot_0621 or Srot_2829

25. Isocitrate:NADP+ oxidoreductase, EC 1.1.1.42
   H(+) + oxalatosuccinate(3-) + NADPH ⇌ NADP(+) + isocitrate(3-)  (intracellular)
   Genes: Srot_1311 or Srot_1886

26. isocitrate hydro-lyase (cis-aconitate-forming), EC 4.2.1.3
   H2O + cis-aconitate(3-) ⇌ isocitrate(3-)  (intracellular)
   Genes: Srot_1473

Subsystem: Citrate cycle (TCA cycle)